Pathway: Metabolic pathways - Streptomyces niveus (part 2 of 8)
KEGG pathway snw01100
Organism: Streptomyces niveus (Prokaryotes > Bacteria > Actinomycetota > Streptomyces)
Projected from a reference pathway through KEGG orthologs, so not all of it need apply to this organism.

Gluconeogenesis, oxaloacetate => fructose-6P (module M00003, complete in this genome)
1) Oxaloacetate <=> Phosphoenolpyruvate. GTP + Oxaloacetate <=> GDP + Phosphoenolpyruvate + CO2 (R00431, EC 4.1.1.32). Catalysed by phosphoenolpyruvate carboxykinase (GTP): BBN63_11640. Alternatively: ITP + Oxaloacetate <=> IDP + Phosphoenolpyruvate + CO2 (R00726, EC 4.1.1.32). Catalysed by phosphoenolpyruvate carboxykinase (GTP): BBN63_11640.
2) Phosphoenolpyruvate <=> 2-Phospho-D-glycerate. Reaction R00658 (BBN63_21165), as in step 9 of module M00001.
3) 2-Phospho-D-glycerate <=> 3-Phospho-D-glycerate. Reaction R01518 (BBN63_18790, BBN63_32090, BBN63_15460, BBN63_34270), as in step 8 of module M00001.
4) 3-Phospho-D-glycerate <=> 3-Phospho-D-glyceroyl phosphate. Reaction R01512 (BBN63_26830), as in step 7 of module M00001.
5) 3-Phospho-D-glyceroyl phosphate <=> D-Glyceraldehyde 3-phosphate. Reaction R01061 (BBN63_26825, BBN63_30775), as in step 6 of module M00001.
6) D-Glyceraldehyde 3-phosphate <=> Glycerone phosphate. Reaction R01015 (BBN63_26835), as in step 5 of module M00001.
7) Glycerone phosphate + D-Glyceraldehyde 3-phosphate <=> D-Fructose 1,6-bisphosphate. Reaction R01068 (BBN63_03125, BBN63_15075, BBN63_18945), as in step 4 of module M00001.
8) D-Fructose 1,6-bisphosphate <=> D-Fructose 6-phosphate. D-Fructose 1,6-bisphosphate + H2O <=> D-Fructose 6-phosphate + Orthophosphate (R00762, EC 3.1.3.11). Catalysed by fructose-1,6-bisphosphatase II: BBN63_11320.

C5 isoprenoid biosynthesis, non-mevalonate pathway (module M00096, complete in this genome)
1) D-Glyceraldehyde 3-phosphate + Pyruvate <=> 1-Deoxy-D-xylulose 5-phosphate. Pyruvate + D-Glyceraldehyde 3-phosphate <=> 1-Deoxy-D-xylulose 5-phosphate + CO2 (R05636, EC 2.2.1.7). Catalysed by 1-deoxy-D-xylulose-5-phosphate synthase: BBN63_00930, BBN63_06670, BBN63_20080.
2) 1-Deoxy-D-xylulose 5-phosphate <=> 2-C-Methyl-D-erythritol 4-phosphate. 2-C-Methyl-D-erythritol 4-phosphate + NADP+ <=> 1-Deoxy-D-xylulose 5-phosphate + NADPH + H+ (R05688, EC 1.1.1.267). Catalysed by 1-deoxy-D-xylulose-5-phosphate reductoisomerase: BBN63_08395.
3) 2-C-Methyl-D-erythritol 4-phosphate <=> 4-(Cytidine 5'-diphospho)-2-C-methyl-D-erythritol. 2-C-Methyl-D-erythritol 4-phosphate + CTP <=> 4-(Cytidine 5'-diphospho)-2-C-methyl-D-erythritol + Diphosphate (R05633, EC 2.7.7.60). Catalysed by 2-C-methyl-D-erythritol 4-phosphate cytidylyltransferase: BBN63_18820.
4) 4-(Cytidine 5'-diphospho)-2-C-methyl-D-erythritol <=> 2-Phospho-4-(cytidine 5'-diphospho)-2-C-methyl-D-erythritol. 4-(Cytidine 5'-diphospho)-2-C-methyl-D-erythritol + ATP <=> 2-Phospho-4-(cytidine 5'-diphospho)-2-C-methyl-D-erythritol + ADP (R05634, EC 2.7.1.148). Catalysed by 4-diphosphocytidyl-2-C-methyl-D-erythritol kinase: BBN63_20770.
5) 2-Phospho-4-(cytidine 5'-diphospho)-2-C-methyl-D-erythritol <=> 2-C-Methyl-D-erythritol 2,4-cyclodiphosphate. 2-Phospho-4-(cytidine 5'-diphospho)-2-C-methyl-D-erythritol <=> 2-C-Methyl-D-erythritol 2,4-cyclodiphosphate + CMP (R05637, EC 4.6.1.12). Catalysed by 2-C-methyl-D-erythritol 2,4-cyclodiphosphate synthase: BBN63_18825.
6) 2-C-Methyl-D-erythritol 2,4-cyclodiphosphate <=> 1-Hydroxy-2-methyl-2-butenyl 4-diphosphate. 2-C-Methyl-D-erythritol 2,4-cyclodiphosphate + 2 Reduced ferredoxin <=> 1-Hydroxy-2-methyl-2-butenyl 4-diphosphate + H2O + 2 Oxidized ferredoxin (R08689, EC 1.17.7.1). Catalysed by (E)-4-hydroxy-3-methylbut-2-enyl-diphosphate synthase: BBN63_08385, BBN63_20075. Alternatively: 1-Hydroxy-2-methyl-2-butenyl 4-diphosphate + H2O + Oxidized flavodoxin <=> 2-C-Methyl-D-erythritol 2,4-cyclodiphosphate + Reduced flavodoxin (R10859, EC 1.17.7.3). Catalysed by (E)-4-hydroxy-3-methylbut-2-enyl-diphosphate synthase: BBN63_08385, BBN63_20075.
7) 1-Hydroxy-2-methyl-2-butenyl 4-diphosphate <=> Isopentenyl diphosphate. 1-Hydroxy-2-methyl-2-butenyl 4-diphosphate + 2 Reduced ferredoxin + 2 H+ <=> Isopentenyl diphosphate + 2 Oxidized ferredoxin + H2O (R05884, EC 1.17.7.4). Catalysed by 4-hydroxy-3-methylbut-2-en-1-yl diphosphate reductase: BBN63_11290, BBN63_20120.
8) Isopentenyl diphosphate <=> Dimethylallyl diphosphate (R01123, EC 5.3.3.2). Catalysed by isopentenyl-diphosphate Delta-isomerase: BBN63_04515.

Heme biosynthesis, bacteria, glutamyl-tRNA => coproporphyrin III => heme (module M00926, complete in this genome)
1) L-Glutamyl-tRNA(Glu) <=> (S)-4-Amino-5-oxopentanoate. Reaction R04109 (BBN63_13870), as in step 2 of module M00121.
2) (S)-4-Amino-5-oxopentanoate <=> 5-Aminolevulinate. Reaction R02272 (BBN63_13575), as in step 3 of module M00121.
3) 5-Aminolevulinate <=> Porphobilinogen. Reaction R00036 (BBN63_13855), as in step 4 of module M00121.
4) Porphobilinogen <=> Hydroxymethylbilane. Reaction R00084 (BBN63_02135, BBN63_13865), as in step 5 of module M00121.
5) Hydroxymethylbilane <=> Uroporphyrinogen III. Reaction R03165 (BBN63_21985, BBN63_13860), as in step 6 of module M00121.
6) Uroporphyrinogen III <=> Coproporphyrinogen III. Reaction R03197 (BBN63_06620), as in step 7 of module M00121.
7) Coproporphyrinogen III <=> Coproporphyrin III. Coproporphyrinogen III + 3 Oxygen <=> Coproporphyrin III + 3 Hydrogen peroxide (R04178, EC 1.3.3.15). Catalysed by protoporphyrinogen/coproporphyrinogen III oxidase: BBN63_06605, BBN63_20055.
8) Coproporphyrin III <=> Fe-coproporphyrin III. Fe-coproporphyrin III + 2 H+ <=> Coproporphyrin III + Fe2+ (R11329, EC 4.99.1.9). Catalysed by protoporphyrin/coproporphyrin ferrochelatase: BBN63_07580.
9) Fe-coproporphyrin III <=> Heme. Fe-coproporphyrin III + 2 Hydrogen peroxide <=> Heme + 2 CO2 + 4 H2O (R11522, EC 1.3.98.5). Catalysed by hydrogen peroxide-dependent heme synthase: BBN63_06600.

Deoxyribonucleotide biosynthesis, ADP/GDP/CDP/UDP => dATP/dGTP/dCTP/dUTP (module M00053, complete in this genome)
1) ADP <=> dADP. dADP + Thioredoxin disulfide + H2O <=> Thioredoxin + ADP (R02017, EC 1.17.4.1). Catalysed by ribonucleoside-diphosphate reductase alpha chain: BBN63_07860, BBN63_10580; ribonucleoside-diphosphate reductase beta chain: BBN63_10585.
2) dADP <=> dATP. ATP + dADP <=> ADP + dATP (R01137, EC 2.7.4.6). Catalysed by nucleoside-diphosphate kinase: BBN63_23545.
3) New starting compound: GDP <=> dGDP. dGDP + Thioredoxin disulfide + H2O <=> GDP + Thioredoxin (R02019, EC 1.17.4.1). Catalysed by ribonucleoside-diphosphate reductase alpha chain: BBN63_07860, BBN63_10580; ribonucleoside-diphosphate reductase beta chain: BBN63_10585.
4) dGDP <=> dGTP. ATP + dGDP <=> ADP + dGTP (R01857, EC 2.7.4.6). Catalysed by nucleoside-diphosphate kinase: BBN63_23545.
5) New starting compound: CDP <=> dCDP. dCDP + Thioredoxin disulfide + H2O <=> Thioredoxin + CDP (R02024, EC 1.17.4.1). Catalysed by ribonucleoside-diphosphate reductase alpha chain: BBN63_07860, BBN63_10580; ribonucleoside-diphosphate reductase beta chain: BBN63_10585.
6) dCDP <=> dCTP. ATP + dCDP <=> ADP + dCTP (R02326, EC 2.7.4.6). Catalysed by nucleoside-diphosphate kinase: BBN63_23545.
7) New starting compound: UDP <=> dUDP. dUDP + Thioredoxin disulfide + H2O <=> Thioredoxin + UDP (R02018, EC 1.17.4.1). Catalysed by ribonucleoside-diphosphate reductase alpha chain: BBN63_07860, BBN63_10580; ribonucleoside-diphosphate reductase beta chain: BBN63_10585.
8) dUDP <=> dUTP. ATP + dUDP <=> ADP + dUTP (R02331, EC 2.7.4.6). Catalysed by nucleoside-diphosphate kinase: BBN63_23545.

Siroheme biosynthesis, glutamyl-tRNA => siroheme (module M00846, complete in this genome)
1) L-Glutamyl-tRNA(Glu) <=> (S)-4-Amino-5-oxopentanoate. Reaction R04109 (BBN63_13870), as in step 2 of module M00121.
2) (S)-4-Amino-5-oxopentanoate <=> 5-Aminolevulinate. Reaction R02272 (BBN63_13575), as in step 3 of module M00121.
3) 5-Aminolevulinate <=> Porphobilinogen. Reaction R00036 (BBN63_13855), as in step 4 of module M00121.
4) Porphobilinogen <=> Hydroxymethylbilane. Reaction R00084 (BBN63_02135, BBN63_13865), as in step 5 of module M00121.
5) Hydroxymethylbilane <=> Uroporphyrinogen III. Reaction R03165 (BBN63_21985, BBN63_13860), as in step 6 of module M00121.
6) Uroporphyrinogen III <=> Precorrin 2. 2 S-Adenosyl-L-methionine + Uroporphyrinogen III <=> 2 S-Adenosyl-L-homocysteine + Precorrin 2 (R03194, EC 2.1.1.107). Catalysed by uroporphyrin-III C-methyltransferase / precorrin-2 dehydrogenase / sirohydrochlorin ferrochelatase: BBN63_28955; uroporphyrinogen III methyltransferase / synthase: BBN63_13860.
7) Precorrin 2 <=> Sirohydrochlorin. Precorrin 2 + NAD+ <=> Sirohydrochlorin + NADH + H+ (R03947, EC 1.3.1.76). Catalysed by uroporphyrin-III C-methyltransferase / precorrin-2 dehydrogenase / sirohydrochlorin ferrochelatase: BBN63_28955.
8) Sirohydrochlorin <=> Siroheme. Siroheme + 2 H+ <=> Fe2+ + Sirohydrochlorin (R02864, EC 4.99.1.4). Catalysed by uroporphyrin-III C-methyltransferase / precorrin-2 dehydrogenase / sirohydrochlorin ferrochelatase: BBN63_28955.

Pyrimidine deoxyribonucleotide biosynthesis, UDP => dTTP (module M00938, complete in this genome)
1) UDP <=> dUDP. Reaction R02018 (BBN63_07860, BBN63_10580, BBN63_10585), as in step 7 of module M00053.
2) dUDP <=> dUTP. Reaction R02331 (BBN63_23545), as in step 8 of module M00053.
3) dUTP <=> dUMP. dUTP + H2O <=> dUMP + Diphosphate (R02100, EC 3.6.1.23). Catalysed by dUTP diphosphatase: BBN63_07540.
4) dUMP <=> dTMP. dUMP + 5,10-Methylenetetrahydrofolate <=> Dihydrofolate + dTMP (R02101, EC 2.1.1.45). Catalysed by thymidylate synthase: BBN63_15275, BBN63_15430, BBN63_25605. Alternatively: 5,10-Methylenetetrahydrofolate + dUMP + NADPH + H+ <=> Tetrahydrofolate + dTMP + NADP+ (R06613, EC 2.1.1.148). Catalysed by thymidylate synthase (FAD): BBN63_08170.
5) dTMP <=> dTDP. ATP + dTMP <=> ADP + dTDP (R02094, EC 2.7.4.9). Catalysed by dTMP kinase: BBN63_14485.
6) dTDP <=> dTTP. ATP + dTDP <=> ADP + dTTP (R02093, EC 2.7.4.6). Catalysed by nucleoside-diphosphate kinase: BBN63_23545.

UDP-MurNAc biosynthesis, Fru-6P => UDP-MurNAc (module M00995, complete in this genome)
1) D-Fructose 6-phosphate <=> D-Glucosamine 6-phosphate. L-Glutamine + D-Fructose 6-phosphate <=> L-Glutamate + D-Glucosamine 6-phosphate (R00768, EC 2.6.1.16). Catalysed by glutamine---fructose-6-phosphate transaminase (isomerizing): BBN63_12745, BBN63_22785.
2) D-Glucosamine 6-phosphate <=> alpha-D-Glucosamine 1-phosphate. alpha-D-Glucosamine 1-phosphate <=> D-Glucosamine 6-phosphate (R02060, EC 5.4.2.10). Catalysed by phosphoglucosamine mutase: BBN63_12785.
3) alpha-D-Glucosamine 1-phosphate <=> N-Acetyl-alpha-D-glucosamine 1-phosphate. Acetyl-CoA + alpha-D-Glucosamine 1-phosphate <=> CoA + N-Acetyl-alpha-D-glucosamine 1-phosphate (R05332, EC 2.3.1.157). Catalysed by bifunctional UDP-N-acetylglucosamine pyrophosphorylase / glucosamine-1-phosphate N-acetyltransferase: BBN63_20970.
4) N-Acetyl-alpha-D-glucosamine 1-phosphate <=> UDP-N-acetyl-alpha-D-glucosamine. UTP + N-Acetyl-alpha-D-glucosamine 1-phosphate <=> Diphosphate + UDP-N-acetyl-alpha-D-glucosamine (R00416, EC 2.7.7.23). Catalysed by bifunctional UDP-N-acetylglucosamine pyrophosphorylase / glucosamine-1-phosphate N-acetyltransferase: BBN63_20970.
5) UDP-N-acetyl-alpha-D-glucosamine <=> UDP-N-acetyl-3-(1-carboxyvinyl)-D-glucosamine. Phosphoenolpyruvate + UDP-N-acetyl-alpha-D-glucosamine <=> UDP-N-acetyl-3-(1-carboxyvinyl)-D-glucosamine + Orthophosphate (R00660, EC 2.5.1.7). Catalysed by UDP-N-acetylglucosamine 1-carboxyvinyltransferase: BBN63_06735, BBN63_22025.
6) UDP-N-acetyl-3-(1-carboxyvinyl)-D-glucosamine <=> UDP-N-acetylmuramate. UDP-N-acetylmuramate + NAD+ <=> UDP-N-acetyl-3-(1-carboxyvinyl)-D-glucosamine + NADH + H+ (R03191, EC 1.3.1.98). Catalysed by UDP-N-acetylmuramate dehydrogenase: BBN63_13155. Alternatively: UDP-N-acetylmuramate + NADP+ <=> UDP-N-acetyl-3-(1-carboxyvinyl)-D-glucosamine + NADPH + H+ (R03192, EC 1.3.1.98). Catalysed by UDP-N-acetylmuramate dehydrogenase: BBN63_13155.

Threonine biosynthesis, aspartate => homoserine => threonine (module M00018, complete in this genome)
1) L-Aspartate <=> 4-Phospho-L-aspartate. Reaction R00480 (BBN63_14790), as in step 1 of module M00016.
2) 4-Phospho-L-aspartate <=> L-Aspartate 4-semialdehyde. Reaction R02291 (BBN63_14785, BBN63_23345), as in step 2 of module M00016.
3) L-Aspartate 4-semialdehyde <=> L-Homoserine. L-Homoserine + NAD+ <=> L-Aspartate 4-semialdehyde + NADH + H+ (R01773, EC 1.1.1.3). Catalysed by homoserine dehydrogenase: BBN63_10095. Alternatively: L-Homoserine + NADP+ <=> L-Aspartate 4-semialdehyde + NADPH + H+ (R01775, EC 1.1.1.3). Catalysed by homoserine dehydrogenase: BBN63_10095.
4) L-Homoserine <=> O-Phospho-L-homoserine. ATP + L-Homoserine <=> ADP + O-Phospho-L-homoserine (R01771, EC 2.7.1.39). Catalysed by homoserine kinase: BBN63_10085.
5) O-Phospho-L-homoserine <=> L-Threonine. O-Phospho-L-homoserine + H2O <=> L-Threonine + Orthophosphate (R01466, EC 4.2.3.1). Catalysed by threonine synthase: BBN63_03820, BBN63_10090, BBN63_18995.

Lycopene biosynthesis, geranylgeranyl-PP => lycopene (module M00097, complete in this genome)
1) Geranylgeranyl diphosphate <=> Prephytoene diphosphate. 2 Geranylgeranyl diphosphate <=> Diphosphate + Prephytoene diphosphate (R02065, EC 2.5.1.32). Catalysed by 15-cis-phytoene synthase: BBN63_01770, BBN63_04445.
2) Prephytoene diphosphate <=> 15-cis-Phytoene. Prephytoene diphosphate <=> Diphosphate + 15-cis-Phytoene (R04218, EC 2.5.1.32). Catalysed by 15-cis-phytoene synthase: BBN63_01770, BBN63_04445.
3) 15-cis-Phytoene <=> 15,9'-dicis-Phytofluene. Reaction R09653. No gene is listed for this step.
4) 15,9'-dicis-Phytofluene <=> 9,15,9'-tricis-zeta-Carotene. Reaction R09654. No gene is listed for this step.
5) 9,15,9'-tricis-zeta-Carotene <=> 9,9'-dicis-zeta-Carotene. Reaction R09655. No gene is listed for this step.
6) 9,9'-dicis-zeta-Carotene <=> 7,9,9'-tricis-Neurosporene. Reaction R09656. No gene is listed for this step.
7) 7,9,9'-tricis-Neurosporene <=> 7,9,7',9'-tetracis-Lycopene. Reaction R09658. No gene is listed for this step.
8) 7,9,7',9'-tetracis-Lycopene <=> Lycopene. Reaction R07512. No gene is listed for this step.
9) From the product of step 2: 15-cis-Phytoene <=> all-trans-Phytofluene. 15-cis-Phytoene + Acceptor <=> all-trans-Phytofluene + Reduced acceptor (R09692, EC 1.3.99.28, 1.3.99.29, 1.3.99.31). Catalysed by phytoene desaturase: BBN63_01775.
10) all-trans-Phytofluene <=> all-trans-zeta-Carotene. all-trans-Phytofluene + Acceptor <=> all-trans-zeta-Carotene + Reduced acceptor (R04787, EC 1.3.99.28, 1.3.99.29, 1.3.99.31). Catalysed by phytoene desaturase: BBN63_01775.
11) all-trans-zeta-Carotene <=> all-trans-Neurosporene. all-trans-zeta-Carotene + Reduced acceptor + Oxygen <=> all-trans-Neurosporene + 2 H2O + Acceptor (R04798, EC 1.3.99.26, 1.3.99.28, 1.3.99.31). Catalysed by phytoene desaturase: BBN63_01775.
12) all-trans-Neurosporene <=> Lycopene. all-trans-Neurosporene + Reduced acceptor + Oxygen <=> Lycopene + Acceptor + 2 H2O (R04800, EC 1.3.99.26, 1.3.99.31). Catalysed by phytoene desaturase: BBN63_01775.

Purine degradation, xanthine => urea (module M00546, complete in this genome)
1) Xanthine <=> Urate. Xanthine + NAD+ + H2O <=> Urate + NADH + H+ (R02103, EC 1.17.1.4). Catalysed by xanthine dehydrogenase YagR molybdenum-binding subunit: BBN63_31985; xanthine dehydrogenase YagS FAD-binding subunit: BBN63_31990; xanthine dehydrogenase YagT iron-sulfur-binding subunit: BBN63_31995.
2) Urate <=> 5-Hydroxyisourate. Urate + Oxygen + H2O <=> 5-Hydroxyisourate + Hydrogen peroxide (R02106, EC 1.7.3.3). Catalysed by urate oxidase: BBN63_05825.
3) 5-Hydroxyisourate <=> 5-Hydroxy-2-oxo-4-ureido-2,5-dihydro-1H-imidazole-5-carboxylate. 5-Hydroxyisourate + H2O <=> 5-Hydroxy-2-oxo-4-ureido-2,5-dihydro-1H-imidazole-5-carboxylate (R06601, EC 3.5.2.17). Catalysed by 5-hydroxyisourate hydrolase: BBN63_05830.
4) 5-Hydroxy-2-oxo-4-ureido-2,5-dihydro-1H-imidazole-5-carboxylate <=> (S)-Allantoin. 5-Hydroxy-2-oxo-4-ureido-2,5-dihydro-1H-imidazole-5-carboxylate <=> (S)-Allantoin + CO2 (R06604, EC 4.1.1.97). Catalysed by 2-oxo-4-hydroxy-4-carboxy-5-ureidoimidazoline decarboxylase: BBN63_05835, BBN63_12130.
5) (S)-Allantoin <=> Allantoate. (S)-Allantoin + H2O <=> Allantoate (R02425, EC 3.5.2.5). Catalysed by allantoinase: BBN63_05750.
6) Allantoate <=> Urea. Allantoate + H2O <=> (S)-Ureidoglycolate + Urea (R02422, EC 3.5.3.4). Catalysed by allantoicase: BBN63_05745.

Adenine ribonucleotide degradation, AMP => Urate (module M00958, complete in this genome)
1) AMP <=> IMP. Reaction R00181. No gene is listed for this step.
2) IMP <=> Inosine. IMP + H2O <=> Inosine + Orthophosphate (R01126, EC 3.1.3.5). Catalysed by 5'-nucleotidase: BBN63_18370; 5'-nucleotidase: BBN63_22555.
3) From the substrate of step 1: AMP <=> Adenosine. AMP + H2O <=> Adenosine + Orthophosphate (R00183, EC 3.1.3.5). Catalysed by 5'-nucleotidase: BBN63_18370; 5'-nucleotidase: BBN63_22555.
4) Adenosine <=> Inosine. Adenosine + H2O <=> Inosine + Ammonia (R01560, EC 3.5.4.4). Catalysed by adenosine deaminase: BBN63_11970, BBN63_13140; purine-nucleoside/S-methyl-5'-thioadenosine phosphorylase / adenosine deaminase: BBN63_26185.
5) Inosine <=> Hypoxanthine. Inosine + Orthophosphate <=> Hypoxanthine + alpha-D-Ribose 1-phosphate (R01863, EC 2.4.2.1). Catalysed by purine-nucleoside phosphorylase: BBN63_11890; purine-nucleoside/S-methyl-5'-thioadenosine phosphorylase / adenosine deaminase: BBN63_26185.
6) Hypoxanthine <=> Xanthine. Hypoxanthine + NAD+ + H2O <=> Xanthine + NADH + H+ (R01768, EC 1.17.1.4). Catalysed by xanthine dehydrogenase YagR molybdenum-binding subunit: BBN63_31985; xanthine dehydrogenase YagS FAD-binding subunit: BBN63_31990; xanthine dehydrogenase YagT iron-sulfur-binding subunit: BBN63_31995.
7) Xanthine <=> Urate. Reaction R02103 (BBN63_31985, BBN63_31990, BBN63_31995), as in step 1 of module M00546.

Menaquinone biosynthesis, futalosine pathway (module M00930, complete in this genome)
1) Chorismate <=> 3-[(1-Carboxyvinyl)oxy]benzoate. Chorismate <=> 3-[(1-Carboxyvinyl)oxy]benzoate + H2O (R10666, EC 4.2.1.151). Catalysed by chorismate dehydratase: BBN63_13470.
2) 3-[(1-Carboxyvinyl)oxy]benzoate <=> 6-Amino-6-deoxyfutalosine. S-Adenosyl-L-methionine + 3-[(1-Carboxyvinyl)oxy]benzoate + H2O <=> 6-Amino-6-deoxyfutalosine + L-Methionine + HCO3- (R10667, EC 2.5.1.120). Catalysed by aminodeoxyfutalosine synthase: BBN63_13510.
3) 6-Amino-6-deoxyfutalosine <=> Futalosine. 6-Amino-6-deoxyfutalosine + H2O <=> Futalosine + Ammonia (R10695, EC 3.5.4.40). Catalysed by aminodeoxyfutalosine deaminase: BBN63_08490.
4) Futalosine <=> Dehypoxanthine futalosine. Futalosine + H2O <=> Dehypoxanthine futalosine + Hypoxanthine (R08587, EC 3.2.2.26). Catalysed by futalosine hydrolase: BBN63_19240.
5) Dehypoxanthine futalosine <=> Cyclic dehypoxanthine futalosine. Dehypoxanthine futalosine + S-Adenosyl-L-methionine <=> Cyclic dehypoxanthine futalosine + 5'-Deoxyadenosine + L-Methionine (R08588, EC 1.21.98.1). Catalysed by cyclic dehypoxanthinyl futalosine synthase: BBN63_13460.
6) Cyclic dehypoxanthine futalosine <=> 1,4-Dihydroxy-6-naphthoate. Cyclic dehypoxanthine futalosine <=> 1,4-Dihydroxy-6-naphthoate + Glycerone (R08589, EC 4.1.99.29). Catalysed by 5,8-dihydroxy-2-naphthoate synthase: BBN63_19235.

Ornithine-ammonia cycle (module M00978, complete in this genome)
1) Ammonia <=> L-Glutamine. ATP + L-Glutamate + Ammonia <=> ADP + Orthophosphate + L-Glutamine (R00253, EC 6.3.1.2). Catalysed by glutamine synthetase: BBN63_15995, BBN63_25255, BBN63_25635, BBN63_28545.
2) L-Glutamine <=> Carbamoyl phosphate. 2 ATP + L-Glutamine + HCO3- + H2O <=> 2 ADP + Orthophosphate + L-Glutamate + Carbamoyl phosphate (R00575, EC 6.3.5.5). Catalysed by carbamoyl-phosphate synthase large subunit: BBN63_29325; carbamoyl-phosphate synthase small subunit: BBN63_29320.
3) Carbamoyl phosphate <=> L-Citrulline. Carbamoyl phosphate + L-Ornithine <=> Orthophosphate + L-Citrulline (R01398, EC 2.1.3.3). Catalysed by ornithine carbamoyltransferase: BBN63_06940.
4) L-Citrulline <=> N-(L-Arginino)succinate. ATP + L-Citrulline + L-Aspartate <=> AMP + Diphosphate + N-(L-Arginino)succinate (R01954, EC 6.3.4.5). Catalysed by argininosuccinate synthase: BBN63_28870.
5) N-(L-Arginino)succinate <=> L-Arginine. N-(L-Arginino)succinate <=> Fumarate + L-Arginine (R01086, EC 4.3.2.1). Catalysed by argininosuccinate lyase: BBN63_28875.
6) L-Arginine <=> CO2 + Ammonia. L-Arginine + 2 H2O <=> L-Ornithine + CO2 + 2 Ammonia (R13308, EC 3.5.3.27). Catalysed by arginine dihydrolase: BBN63_25090.

Ornithine biosynthesis, glutamate => ornithine (module M00028, complete in this genome)
1) L-Glutamate <=> N-Acetyl-L-glutamate. Acetyl-CoA + L-Glutamate <=> CoA + N-Acetyl-L-glutamate (R00259, EC 2.3.1.1). Catalysed by amino-acid N-acetyltransferase: BBN63_14110; glutamate N-acetyltransferase / amino-acid N-acetyltransferase: BBN63_28835; N-acetylglutamate synthase: BBN63_11065.
2) N-Acetyl-L-glutamate <=> N-Acetyl-L-glutamate 5-phosphate. ATP + N-Acetyl-L-glutamate <=> ADP + N-Acetyl-L-glutamate 5-phosphate (R02649, EC 2.7.2.8). Catalysed by acetylglutamate kinase: BBN63_02695, BBN63_28840.
3) N-Acetyl-L-glutamate 5-phosphate <=> N-Acetyl-L-glutamate 5-semialdehyde. N-Acetyl-L-glutamate 5-semialdehyde + Orthophosphate + NADP+ <=> N-Acetyl-L-glutamate 5-phosphate + NADPH + H+ (R03443, EC 1.2.1.38). Catalysed by N-acetyl-gamma-glutamyl-phosphate reductase: BBN63_28830.
4) N-Acetyl-L-glutamate 5-semialdehyde <=> N-Acetylornithine. N-Acetylornithine + 2-Oxoglutarate <=> N-Acetyl-L-glutamate 5-semialdehyde + L-Glutamate (R02283, EC 2.6.1.11). Catalysed by acetylornithine/N-succinyldiaminopimelate aminotransferase: BBN63_28845.
5) N-Acetylornithine <=> L-Ornithine. N-Acetylornithine + L-Glutamate <=> L-Ornithine + N-Acetyl-L-glutamate (R02282, EC 2.3.1.35). Catalysed by glutamate N-acetyltransferase / amino-acid N-acetyltransferase: BBN63_28835.

Guanine ribonucleotide biosynthesis, IMP => GDP,GTP (module M00050, complete in this genome)
1) IMP <=> Xanthosine 5'-phosphate. IMP + NAD+ + H2O <=> Xanthosine 5'-phosphate + NADH + H+ (R01130, EC 1.1.1.205). Catalysed by IMP dehydrogenase: BBN63_12560, BBN63_12565.
2) Xanthosine 5'-phosphate <=> GMP. ATP + Xanthosine 5'-phosphate + Ammonia <=> AMP + Diphosphate + GMP (R01230, EC 6.3.5.2). Catalysed by GMP synthase (glutamine-hydrolysing): BBN63_12500. Alternatively: ATP + Xanthosine 5'-phosphate + L-Glutamine + H2O <=> AMP + Diphosphate + GMP + L-Glutamate (R01231, EC 6.3.5.2). Catalysed by GMP synthase (glutamine-hydrolysing): BBN63_12500.
3) GMP <=> GDP. ATP + GMP <=> ADP + GDP (R00332, EC 2.7.4.8). Catalysed by guanylate kinase: BBN63_29345.
4) GDP <=> GTP. ATP + GDP <=> ADP + GTP (R00330, EC 2.7.4.6). Catalysed by nucleoside-diphosphate kinase: BBN63_23545.

Pyrimidine ribonucleotide biosynthesis, UMP => UDP/UTP,CDP/CTP (module M00052, complete in this genome)
1) UMP <=> UDP. ATP + UMP <=> ADP + UDP (R00158, EC 2.7.4.22). Catalysed by uridylate kinase: BBN63_08565.
2) UDP <=> UTP. ATP + UDP <=> ADP + UTP (R00156, EC 2.7.4.6). Catalysed by nucleoside-diphosphate kinase: BBN63_23545.
3) UTP <=> CTP. ATP + UTP + Ammonia <=> ADP + Orthophosphate + CTP (R00571, EC 6.3.4.2). Catalysed by CTP synthase: BBN63_27655. Alternatively: ATP + UTP + L-Glutamine + H2O <=> ADP + Orthophosphate + CTP + L-Glutamate (R00573, EC 6.3.4.2). Catalysed by CTP synthase: BBN63_27655.
4) CTP <=> CDP. ATP + CDP <=> ADP + CTP (R00570, EC 2.7.4.6). Catalysed by nucleoside-diphosphate kinase: BBN63_23545.

Ectoine biosynthesis, aspartate => ectoine (module M00033, complete in this genome)
1) L-Aspartate <=> 4-Phospho-L-aspartate. Reaction R00480 (BBN63_14790), as in step 1 of module M00016.
2) 4-Phospho-L-aspartate <=> L-Aspartate 4-semialdehyde. Reaction R02291 (BBN63_14785, BBN63_23345), as in step 2 of module M00016.
3) L-Aspartate 4-semialdehyde <=> L-2,4-Diaminobutanoate. L-Glutamate + L-Aspartate 4-semialdehyde <=> 2-Oxoglutarate + L-2,4-Diaminobutanoate (R06977, EC 2.6.1.76). Catalysed by diaminobutyrate-2-oxoglutarate transaminase: BBN63_16020, BBN63_27160.
4) L-2,4-Diaminobutanoate <=> N(gamma)-Acetyldiaminobutyrate. L-2,4-Diaminobutanoate + Acetyl-CoA <=> N(gamma)-Acetyldiaminobutyrate + CoA (R06978, EC 2.3.1.178). Catalysed by L-2,4-diaminobutyric acid acetyltransferase: BBN63_27165.
5) N(gamma)-Acetyldiaminobutyrate <=> Ectoine. N(gamma)-Acetyldiaminobutyrate <=> H2O + Ectoine (R06979, EC 4.2.1.108). Catalysed by L-ectoine synthase: ectC (BBN63_27155).

NAD biosynthesis, aspartate => quinolinate => NAD (module M00115, complete in this genome)
1) L-Aspartate <=> Iminoaspartate. L-Aspartate + Oxygen <=> Iminoaspartate + Hydrogen peroxide (R00481, EC 1.4.3.16). Catalysed by L-aspartate oxidase: BBN63_14140.
2) Iminoaspartate <=> Quinolinate. Quinolinate + 2 H2O + Orthophosphate <=> Iminoaspartate + Glycerone phosphate (R04292, EC 2.5.1.72). Catalysed by quinolinate synthase: BBN63_25800.
3) Quinolinate <=> Nicotinate D-ribonucleotide. Nicotinate D-ribonucleotide + Diphosphate + CO2 <=> Quinolinate + 5-Phospho-alpha-D-ribose 1-diphosphate (R03348, EC 2.4.2.19). Catalysed by nicotinate-nucleotide pyrophosphorylase (carboxylating): BBN63_14135.
4) Nicotinate D-ribonucleotide <=> Deamino-NAD+. ATP + Nicotinate D-ribonucleotide <=> Diphosphate + Deamino-NAD+ (R03005, EC 2.7.7.1, 2.7.7.18). Catalysed by nicotinate-nucleotide adenylyltransferase: BBN63_23790; HTH-type transcriptional regulator, transcriptional repressor of NAD biosynthesis genes: BBN63_27705.
5) Deamino-NAD+ <=> NAD+. ATP + Deamino-NAD+ + L-Glutamine + H2O <=> AMP + Diphosphate + NAD+ + L-Glutamate (R00257, EC 6.3.5.1). Catalysed by NAD+ synthase (glutamine-hydrolysing): BBN63_25215.

Coenzyme A biosynthesis, pantothenate => CoA (module M00120, complete in this genome)
1) Pantothenate <=> D-4'-Phosphopantothenate. ATP + Pantothenate <=> ADP + D-4'-Phosphopantothenate (R03018, EC 2.7.1.33). Catalysed by type I pantothenate kinase: BBN63_12780; type III pantothenate kinase: BBN63_14130.
2) D-4'-Phosphopantothenate <=> (R)-4'-Phosphopantothenoyl-L-cysteine. CTP + D-4'-Phosphopantothenate + L-Cysteine <=> CMP + Diphosphate + (R)-4'-Phosphopantothenoyl-L-cysteine (R04231, EC 6.3.2.5). Catalysed by phosphopantothenoylcysteine decarboxylase / phosphopantothenate---cysteine ligase: BBN63_29355.
3) (R)-4'-Phosphopantothenoyl-L-cysteine <=> Pantetheine 4'-phosphate. (R)-4'-Phosphopantothenoyl-L-cysteine <=> Pantetheine 4'-phosphate + CO2 (R03269, EC 4.1.1.36). Catalysed by phosphopantothenoylcysteine decarboxylase / phosphopantothenate---cysteine ligase: BBN63_29355.
4) Pantetheine 4'-phosphate <=> Dephospho-CoA. ATP + Pantetheine 4'-phosphate <=> Diphosphate + Dephospho-CoA (R03035, EC 2.7.7.3). Catalysed by pantetheine-phosphate adenylyltransferase: BBN63_08820.
5) Dephospho-CoA <=> CoA. ATP + Dephospho-CoA <=> ADP + CoA (R00130, EC 2.7.1.24). Catalysed by dephospho-CoA kinase: BBN63_26665.

GABA (gamma-Aminobutyrate) shunt (module M00027, complete in this genome)
1) L-Glutamate <=> 4-Aminobutanoate. L-Glutamate <=> 4-Aminobutanoate + CO2 (R00261, EC 4.1.1.15). Catalysed by glutamate decarboxylase: BBN63_14295.
2) 4-Aminobutanoate <=> Succinate semialdehyde. 4-Aminobutanoate + 2-Oxoglutarate <=> Succinate semialdehyde + L-Glutamate (R01648, EC 2.6.1.19). Catalysed by 4-aminobutyrate aminotransferase: BBN63_05495; 4-aminobutyrate aminotransferase / (S)-3-amino-2-methylpropionate transaminase / 5-aminovalerate transaminase: BBN63_08430.
3) Succinate semialdehyde <=> Succinate. Succinate semialdehyde + NAD+ + H2O <=> Succinate + NADH + H+ (R00713, EC 1.2.1.16). Catalysed by succinate-semialdehyde dehydrogenase / glutarate-semialdehyde dehydrogenase: gabD2 (BBN63_12520), BBN63_33085. Alternatively: Succinate semialdehyde + NADP+ + H2O <=> Succinate + NADPH + H+ (R00714, EC 1.2.1.16, 1.2.1.79). Catalysed by succinate-semialdehyde dehydrogenase / glutarate-semialdehyde dehydrogenase: gabD2, BBN63_33085.

Methionine degradation (module M00035, complete in this genome)
1) L-Methionine <=> S-Adenosyl-L-methionine. Orthophosphate + Diphosphate + S-Adenosyl-L-methionine <=> ATP + L-Methionine + H2O (R00177, EC 2.5.1.6). Catalysed by S-adenosylmethionine synthetase: BBN63_29360.
2) S-Adenosyl-L-methionine <=> S-Adenosyl-L-homocysteine. S-Adenosyl-L-methionine + DNA cytosine <=> S-Adenosyl-L-homocysteine + 5-Methylcytosine in DNA (R04858, EC 2.1.1.37). Catalysed by DNA (cytosine-5)-methyltransferase 1: BBN63_00115, BBN63_22475, BBN63_22480, BBN63_32240.
3) S-Adenosyl-L-homocysteine <=> L-Homocysteine. S-Adenosyl-L-homocysteine + H2O <=> Adenosine + L-Homocysteine (R00192, EC 3.13.2.1). Catalysed by adenosylhomocysteinase: BBN63_15475, BBN63_19210, BBN63_21670.
4) L-Serine + L-Homocysteine <=> L-Cystathionine. L-Serine + L-Homocysteine <=> L-Cystathionine + H2O (R01290, EC 4.2.1.22). Catalysed by cystathionine beta-synthase: BBN63_06805, BBN63_21240.

Adenine ribonucleotide biosynthesis, IMP => ADP,ATP (module M00049, complete in this genome)
1) IMP <=> N6-(1,2-Dicarboxyethyl)-AMP. GTP + IMP + L-Aspartate <=> GDP + Orthophosphate + N6-(1,2-Dicarboxyethyl)-AMP (R01135, EC 6.3.4.4). Catalysed by adenylosuccinate synthase: BBN63_14970.
2) N6-(1,2-Dicarboxyethyl)-AMP <=> AMP. N6-(1,2-Dicarboxyethyl)-AMP <=> Fumarate + AMP (R01083, EC 4.3.2.2). Catalysed by adenylosuccinate lyase: BBN63_30460.
3) AMP <=> ADP. ATP + AMP <=> 2 ADP (R00127, EC 2.7.4.3). Catalysed by adenylate kinase: BBN63_12850.
4) ADP <=> ATP. ATP + NDP <=> ADP + Nucleoside triphosphate (R00331, EC 2.7.4.6). Catalysed by nucleoside-diphosphate kinase: BBN63_23545.

UDP-Glc biosynthesis, Glc => UDP-Glc (module M00549, complete in this genome)
1) alpha-D-Glucose <=> alpha-D-Glucose 6-phosphate. Reaction R01786 (BBN63_18960, BBN63_25955, BBN63_31340), as in step 1 of module M00001. Alternatively: Reaction R02189 (BBN63_11285), as in step 1 of module M00001.
2) alpha-D-Glucose 6-phosphate <=> D-Glucose 1-phosphate. D-Glucose 1-phosphate <=> alpha-D-Glucose 6-phosphate (R00959, EC 5.4.2.2). Catalysed by phosphoglucomutase: BBN63_02255.
3) D-Glucose 1-phosphate <=> UDP-glucose. UTP + D-Glucose 1-phosphate <=> Diphosphate + UDP-glucose (R00289, EC 2.7.7.9). Catalysed by UTP--glucose-1-phosphate uridylyltransferase: BBN63_20310.

Betaine biosynthesis, choline => betaine (module M00555, complete in this genome)
1) Choline <=> Betaine aldehyde. Choline + Oxygen <=> Betaine aldehyde + Hydrogen peroxide (R01022, EC 1.1.3.17). Catalysed by choline oxidase: BBN63_33030.
2) Betaine aldehyde <=> Betaine. Betaine aldehyde + NAD+ + H2O <=> Betaine + NADH + 2 H+ (R02565, EC 1.2.1.8). Catalysed by betaine-aldehyde dehydrogenase: BBN63_08475, BBN63_08505, BBN63_12315, BBN63_33040. Alternatively: Betaine aldehyde + NADP+ + H2O <=> Betaine + NADPH + 2 H+ (R02566, EC 1.2.1.8). Catalysed by betaine-aldehyde dehydrogenase: BBN63_08475, BBN63_08505, BBN63_12315, BBN63_33040. Alternatively: Betaine aldehyde + Oxygen + H2O <=> Betaine + Hydrogen peroxide (R08211, EC 1.1.3.17). Catalysed by choline oxidase: BBN63_33030.

Glycine cleavage system (module M00621, complete in this genome)
1) Glycine + Lipoylprotein <=> [Protein]-S8-aminomethyldihydrolipoyllysine + CO2 (R03425, EC 1.4.4.2). Catalysed by glycine cleavage system P protein (glycine dehydrogenase): BBN63_29860.
2) [Protein]-S8-aminomethyldihydrolipoyllysine + Tetrahydrofolate <=> Dihydrolipoylprotein + 5,10-Methylenetetrahydrofolate + Ammonia (R04125, EC 2.1.2.10). Catalysed by glycine cleavage system T protein (aminomethyltransferase): BBN63_09390.
3) Dihydrolipoylprotein <=> Lipoylprotein. Dihydrolipoylprotein + NAD+ <=> Lipoylprotein + NADH + H+ (R03815, EC 1.8.1.4). Catalysed by dihydrolipoyl dehydrogenase: BBN63_25720.
4) From the substrate of step 2: Glycine + Tetrahydrofolate <=> Ammonia + 5,10-Methylenetetrahydrofolate. Glycine + Tetrahydrofolate + NAD+ <=> 5,10-Methylenetetrahydrofolate + Ammonia + CO2 + NADH + H+ (R01221, EC 1.4.1.27). Catalysed by glycine cleavage system P protein (glycine dehydrogenase): BBN63_29860; dihydrolipoyl dehydrogenase: BBN63_25720; glycine cleavage system T protein (aminomethyltransferase): BBN63_09390; glycine cleavage system H protein: BBN63_09395.

Galactose degradation, Leloir pathway, galactose => alpha-D-glucose-1P (module M00632, complete in this genome)
1) D-Galactose <=> alpha-D-Galactose (R10619, EC 5.1.3.3). Catalysed by aldose 1-epimerase: BBN63_15085, BBN63_24395.
2) alpha-D-Galactose <=> alpha-D-Galactose 1-phosphate. ATP + alpha-D-Galactose <=> ADP + alpha-D-Galactose 1-phosphate (R01092, EC 2.7.1.6). Catalysed by galactokinase: BBN63_20900.
3) alpha-D-Galactose 1-phosphate + UDP-glucose <=> UDP-alpha-D-galactose + D-Glucose 1-phosphate. UDP-glucose + alpha-D-Galactose 1-phosphate <=> D-Glucose 1-phosphate + UDP-alpha-D-galactose (R00955, EC 2.7.7.12). Catalysed by UDPglucose--hexose-1-phosphate uridylyltransferase: BBN63_20890.
4) UDP-alpha-D-galactose <=> UDP-glucose. UDP-glucose <=> UDP-alpha-D-galactose (R00291, EC 5.1.3.2). Catalysed by UDP-glucose 4-epimerase: BBN63_04500, BBN63_13905, BBN63_20895, BBN63_23695.

Leucine biosynthesis, 2-oxoisovalerate => 2-oxoisocaproate (module M00432, complete in this genome)
1) 3-Methyl-2-oxobutanoic acid + Acetyl-CoA <=> alpha-Isopropylmalate. alpha-Isopropylmalate + CoA <=> Acetyl-CoA + 3-Methyl-2-oxobutanoic acid + H2O (R01213, EC 2.3.3.13). Catalysed by 2-isopropylmalate synthase: BBN63_09085, BBN63_24000.
2) alpha-Isopropylmalate => (2R,3S)-3-Isopropylmalate. alpha-Isopropylmalate <=> 2-Isopropylmaleate + H2O (R03968, EC 4.2.1.33). Catalysed by 3-isopropylmalate/(R)-2-methylmalate dehydratase large subunit: BBN63_08910; 3-isopropylmalate/(R)-2-methylmalate dehydratase small subunit: BBN63_08905. Then: (2R,3S)-3-Isopropylmalate <=> 2-Isopropylmaleate + H2O (R04001, EC 4.2.1.33). Catalysed by 3-isopropylmalate/(R)-2-methylmalate dehydratase large subunit: BBN63_08910; 3-isopropylmalate/(R)-2-methylmalate dehydratase small subunit: BBN63_08905.
